blankName (saracardoso/Metabolic_Models): Retinol metabolism
Organism: Homo sapiens
63 reactions and 99 genes.

- NADP+ + retinol → H+ + NADPH + retinal in the endoplasmic reticulum. MAR06632 (EC 1.1.1.300), encoded by RDH11 or DHRS9 or RDH8 or RDH10 or RDH12 or DHRS3.
- H2O + NAD+ + retinal → 2 H+ + NADH + retinoate in the endoplasmic reticulum. MAR06647 (EC 1.2.1.36), encoded by ALDH1A2 or ALDH1A1. Closed in the default model.
- H+ + NADPH + O2 + retinoate → 18-hydroxy-all-trans-retinoate + H2O + NADP+ in the endoplasmic reticulum. MAR06658 (EC 1.14.14.1), encoded by CYP3A43 or CYP2D6 or CYP3A5 or CYP2C18 or CYP2E1 or CYP2J2 or CYP19A1 or CYP1B1 or CYP2C9 or CYP2C8 or CYP1A1 or CYP1A2 or CYP4B1 or CYP2U1 or CYP3A4 or CYP3A7 or CYP2C19 or CYP2S1 or CYP4F11 or CYP4Z1 or CYP4F12 or CYP4X1 or CYP4F8 or CYP2B6 or CYP2F1 or CYP2A13 or CYP2A7 or CYP2A6. PMID 12091498, 10823918.
- 9-cis-retinoate ⇌ retinoate in the endoplasmic reticulum. MAR06660, no gene assigned. PMID 9647871.
- H+ + NADPH + O2 + retinoate → 4-hydroxy-all-trans-retinoate + H2O + NADP+ in the endoplasmic reticulum. MAR06701 (EC 1.14.-.-), encoded by CYP26A1.
- 4-hydroxy-all-trans-retinoate + H+ + NADPH + O2 → 4-oxo-all-trans-retinoate + 2 H2O + NADP+ in the endoplasmic reticulum. MAR06703 (EC 1.14.-.-), encoded by CYP26B1.
- retinoate + UDP-glucuronate → retinoyl-glucuronide + UDP in the endoplasmic reticulum. MAR08713 (EC 2.4.1.17), encoded by UGT1A1 or UGT1A8 or UGT1A10.
- H+ + NADPH + O2 + retinal → 4-OH-retinal + H2O + NADP+ in the endoplasmic reticulum. MAR06649 (EC 1.14.14.1), encoded by CYP1A2. PMID 9647871.
- retinal → 9-cis-retinal in the endoplasmic reticulum. MAR06650, encoded by RBP2 or RBP1. PMID 9647871.
- 9-cis-retinal + H2O + NAD+ → 9-cis-retinoate + 2 H+ + NADH in the endoplasmic reticulum. MAR06652 (EC 1.2.1.36), encoded by ALDH1A2 or ALDH1A1. PMID 11007799, 11279029, 10559215. Closed in the default model.
- 9-cis-retinoate + NADPH + O2 → 4-oxo-9-cis-retinoate + H+ + H2O + NADP+ in the endoplasmic reticulum. MAR06665 (EC 1.14.-.-), encoded by CYP26B1. PMID 12091498, 10823918.
- 4-oxo-9-cis-retinoate + UDP-glucuronate → 4-oxo-9-cis-retinoyl-beta-glucuronide + UDP in the endoplasmic reticulum. MAR06669 (EC 2.4.1.17), encoded by UGT2B10 or UGT2A3 or UGT2B28 or UGT3A1 or UGT2B4 or UGT1A6 or UGT3A2 or UGT2B7 or UGT2A1 or UGT2B15 or UGT2B17 or UGT2B11 or UGT1A5 or UGT1A9 or UGT1A1 or UGT1A8 or UGT1A10 or UGT1A3 or UGT1A7 or UGT1A4. PMID 8295481.
- 9-cis-retinal + H+ + NADPH + O2 → 4-OH-9-cis-retinal + H2O + NADP+ in the endoplasmic reticulum. MAR06654 (EC 1.14.14.1), encoded by CYP1A2. PMID 9647871.
- 4-OH-9-cis-retinal + H+ + NADPH + O2 → 4-oxo-9-cis-retinal + 2 H2O + NADP+ in the endoplasmic reticulum. MAR06656 (EC 1.14.14.1), encoded by CYP1A2.
- 13-cis-retinal ⇌ retinal in the endoplasmic reticulum. MAR06673, no gene assigned. PMID 9647871.
- NAD+ + retinol → H+ + NADH + retinal in the endoplasmic reticulum. MAR06633 (EC 1.1.1.1, 1.1.1.105), encoded by HSD17B6 or RDH5 or ADHFE1 or SDR16C5 or ADH6 or ADH1A or ADH7 or ADH1B or ADH5 or ADH4 or ADH1C. Closed in the default model.
- H2O + retinyl-ester → H+ + retinol + fatty acid pool in the cytosol. MAR06636 (EC 3.1.1.1, 3.1.1.3), encoded by PNPLA4 or LIPE or PNPLA3 or LIPG or AADAC or DAGLA or RBP4 or CES5A or DAGLB or LIPC or CEL or CES3 or CES2 or PNLIP or PNPLA2 or LIPF or PNLIPRP1 or CES1 or PNLIPRP3 or PNLIPRP2. Closed in the default model.
- NADP+ + retinol → H+ + NADPH + retinal in the cytosol. MAR06630 (EC 1.1.1.300), encoded by RDH11 or DHRS9 or RDH8 or RDH10 or RDH12 or DHRS3. Closed in the default model.
- H2O + NAD+ + retinal → 2 H+ + NADH + retinoate in the cytosol. MAR06646 (EC 1.2.1.36), encoded by ALDH1A2 or ALDH1A1. Closed in the default model.
- H+ + NADPH + O2 + retinoate → 18-hydroxy-all-trans-retinoate + H2O + NADP+ in the cytosol. MAR06657 (EC 1.14.14.1), encoded by CYP3A43 or CYP2D6 or CYP3A5 or CYP2C18 or CYP2E1 or CYP2J2 or CYP19A1 or CYP1B1 or CYP2C9 or CYP2C8 or CYP1A1 or CYP1A2 or CYP4B1 or CYP2U1 or CYP3A4 or CYP3A7 or CYP2C19 or CYP2S1 or CYP4F11 or CYP4Z1 or CYP4F12 or CYP4X1 or CYP4F8 or CYP2B6 or CYP2F1 or CYP2A13 or CYP2A7 or CYP2A6. PMID 12091498, 10823918.
- H+ + NADPH + O2 + retinoate → 4-hydroxy-all-trans-retinoate + H2O + NADP+ in the cytosol. MAR06700 (EC 1.14.-.-), encoded by CYP26A1.
- 4-hydroxy-all-trans-retinoate + H+ + NADPH + O2 → 4-oxo-all-trans-retinoate + 2 H2O + NADP+ in the cytosol. MAR06702 (EC 1.14.-.-), encoded by CYP26B1.
- 2 H+ + NADPH + retinoate → H2O + NADP+ + retinal in the cytosol. MAR08698, no gene assigned. Closed in the default model.
- H+ + NADPH + O2 + retinal → 4-OH-retinal + H2O + NADP+ in the cytosol. MAR06648 (EC 1.14.14.1), encoded by CYP1A2. PMID 9647871.
- retinal → 11-cis-retinal in the cytosol. MAR06651, encoded by RBP2 or RBP1. Closed in the default model.
- 11-cis-retinal + H+ + NADH → 11-cis-retinol + NAD+ in the cytosol. MAR06638 (EC 1.1.1.105), encoded by HSD17B6 or RDH5 or RDH16 or RLBP1 or DHRS4 or SDR16C5 or DHRS4L2 or RBP3. Closed in the default model.
- 11-cis-retinol ⇌ retinol in the cytosol. MAR08711, no gene assigned.
- NAD+ + retinol → H+ + NADH + retinal in the cytosol. MAR06631 (EC 1.1.1.1, 1.1.1.105), encoded by HSD17B6 or RDH5 or ADHFE1 or SDR16C5 or ADH6 or ADH1A or ADH7 or ADH1B or ADH5 or ADH4 or ADH1C. Closed in the default model.
- 13-cis-retinal ⇌ retinal in the cytosol. MAR06672, no gene assigned. PMID 9647871.
- APE + H+ + H2O ⇌ PE-LD pool + retinal in the cytosol. MAR06690, no gene assigned.
- A2PE-H2 + H2O ⇌ APE + H+ + retinal in the cytosol. MAR06691, no gene assigned.
- 9-cis-retinal ⇌ retinal in the cytosol. MAR08702, no gene assigned.
- NADPH + O2 + retinol → 4-oxoretinol + H+ + H2O + NADP+ in the cytosol. MAR06634 (EC 1.14.-.-), encoded by CYP26A1.
- H+ + NADPH + O2 + retinol → 4-hydroxyvitamin A1 + H2O + NADP+ in the cytosol. MAR06641 (EC 1.14.-.-), encoded by CYP26B1. PMID 9581846.
- retinol → 9-cis-retinol in the cytosol. MAR06643, encoded by RBP2 or RBP1.
- retinol → 13-cis-retinol in the cytosol. MAR06645, encoded by RBP2 or RBP1.
- 13-cis-retinal + H+ + NADH ⇌ 13-cis-retinol + NAD+ in the cytosol. MAR08710 (EC 1.1.1.315), encoded by RDH5.
- 11-cis-retinal + H+ + NADPH → 11-cis-retinol + NADP+ in the cytosol. MAR08709 (EC 1.1.1.105), encoded by HSD17B6 or RDH5 or RDH16 or RLBP1 or DHRS4 or SDR16C5 or DHRS4L2 or RBP3. Closed in the default model.
- H+ + NADPH + O2 + retinoate → 4-hydroxyretinoic acid + H2O + NADP+ in the cytosol. MAR08700, encoded by CYP2J2 or CYP2C9 or CYP2C8. Closed in the default model.
- H2O + retinyl-ester → 11-cis-retinol + H+ + fatty acid pool in the cytosol. MAR06637 (EC 3.1.1.64), encoded by RPE65. Closed in the default model.
- H+ + NADPH + O2 + retinol → 4-hydroxyvitamin A1 + H2O + NADP+ in the endoplasmic reticulum. MAR06642 (EC 1.14.-.-), encoded by CYP26B1. PMID 9581846.
- 9-cis-retinal + H+ + NADH → 9-cis-retinol + NAD+ in the cytosol. MAR06644 (EC 1.1.1.105), encoded by HSD17B6 or RDH5 or RDH16 or RLBP1 or DHRS4 or SDR16C5 or DHRS4L2 or RBP3. Closed in the default model.
- 9-cis-retinal + H+ + NADPH + O2 → 4-OH-9-cis-retinal + H2O + NADP+ in the cytosol. MAR06653 (EC 1.14.14.1), encoded by CYP1A2. PMID 9647871.
- 4-OH-9-cis-retinal + H+ + NADPH + O2 → 4-oxo-9-cis-retinal + 2 H2O + NADP+ in the cytosol. MAR06655 (EC 1.14.14.1), encoded by CYP1A2.
- 9-cis-retinoate → retinoate in the cytosol. MAR06659, no gene assigned. PMID 9647871. Closed in the default model.
- 9-cis-retinoate + NADPH + O2 → 4-oxo-9-cis-retinoate + H+ + H2O + NADP+ in the cytosol. MAR06664 (EC 1.14.-.-), encoded by CYP26B1. PMID 12091498, 10823918.
- 4-oxo-9-cis-retinoate + UDP-glucuronate ⇌ 4-oxo-9-cis-retinoyl-beta-glucuronide + UDP in the cytosol. MAR06668 (EC 2.4.1.17), encoded by UGT2B10 or UGT2A3 or UGT2B28 or UGT3A1 or UGT2B4 or UGT1A6 or UGT3A2 or UGT2B7 or UGT2A1 or UGT2B15 or UGT2B17 or UGT2B11 or UGT1A5 or UGT1A9 or UGT1A1 or UGT1A8 or UGT1A10 or UGT1A3 or UGT1A7 or UGT1A4. PMID 8295481.
- 13-cis-retinal + H2O + NAD+ → 2 H+ + NADH + retinoate in the endoplasmic reticulum. MAR06674 (EC 1.2.1.36), encoded by ALDH1A2 or ALDH1A1. PMID 10559215. Closed in the default model.
- 13-cis-retinal + H2O + NAD+ → 13-cis-retinoate + 2 H+ + NADH in the cytosol. MAR06675 (EC 1.2.1.36), encoded by ALDH1A2 or ALDH1A1. PMID 10559215, 11007799. Closed in the default model.
- 13-cis-retinoate → retinoate in the cytosol. MAR06661, encoded by GSTM1. PMID 9647871. Closed in the default model.
- 13-cis-retinoate + UDP-glucuronate → 13-cis-retinoyl-glucuronide + UDP in the cytosol. MAR06679 (EC 2.4.1.17), encoded by UGT2B10 or UGT2A3 or UGT2B28 or UGT3A1 or UGT2B4 or UGT1A6 or UGT3A2 or UGT2B7 or UGT2A1 or UGT2B15 or UGT2B17 or UGT2B11 or UGT1A5 or UGT1A9 or UGT1A1 or UGT1A8 or UGT1A10 or UGT1A3 or UGT1A7 or UGT1A4. PMID 10702251.
- 13-cis-retinoate + H+ + NADPH + O2 → 5,8-epoxy-13-cis-retinoate + H2O + NADP+ in the cytosol. MAR06687 (EC 1.14.-.-), encoded by CYP26B1. PMID 11221542.
- 13-cis-retinal + H2O + NAD+ → 13-cis-retinoate + 2 H+ + NADH in the endoplasmic reticulum. MAR06676 (EC 1.2.1.36), encoded by ALDH1A2 or ALDH1A1. PMID 10559215, 11007799. Closed in the default model.
- 13-cis-retinoate → retinoate in the endoplasmic reticulum. MAR06662, no gene assigned. PMID 9647871. Closed in the default model.
- 13-cis-retinoate + UDP-glucuronate → 13-cis-retinoyl-beta-D-glucuronide + UDP in the endoplasmic reticulum. MAR06680 (EC 2.4.1.17), encoded by UGT2B10 or UGT2A3 or UGT2B28 or UGT3A1 or UGT2B4 or UGT1A6 or UGT3A2 or UGT2B7 or UGT2A1 or UGT2B15 or UGT2B17 or UGT2B11 or UGT1A5 or UGT1A9 or UGT1A1 or UGT1A8 or UGT1A10 or UGT1A3 or UGT1A7 or UGT1A4. PMID 10702251.
- 13-cis-retinoate + H+ + NADPH + O2 → 4-oxo-13-cis-retinoate + H2O + NADP+ in the endoplasmic reticulum. MAR06682 (EC 1.14.-.-), encoded by CYP26B1. PMID 12091498, 10823918.
- 13-cis-retinoate + UDP-glucuronate → 13-cis-retinoyl-glucuronide + UDP in the endoplasmic reticulum. MAR08717 (EC 2.4.1.17), encoded by UGT1A1 or UGT1A8 or UGT1A10. Closed in the default model.
- 13-cis-retinal + H+ + NADPH + O2 → 4-OH-13-cis-retinal + H2O + NADP+ in the cytosol. MAR06677 (EC 1.14.-.-), encoded by CYP26A1. PMID 9647871.
- 13-cis-retinal + H+ + NADPH + O2 → 4-OH-13-cis-retinal + H2O + NADP+ in the endoplasmic reticulum. MAR06678 (EC 1.14.-.-), encoded by CYP26A1. PMID 9647871.
- A2PE-H2 + FAD ⇌ A2PE + FADH2 in the cytosol. MAR06692, no gene assigned.
- A2PE + H2O ⇌ H+ + N-retinylidene-N-retinylethanolamine + phosphatidate-LD-PE pool in the cytosol. MAR06693, no gene assigned.
- beta-carotene + O2 → 2 retinal in the cytosol. MAR08697 (EC 3.1.6.14), encoded by BCO1.
- 13-cis-retinal + H2O + NADP+ → 13-cis-retinoate + 2 H+ + NADPH in the cytosol. MAR08699, no gene assigned. Closed in the default model.

Genes: RDH11, DHRS9, RDH8, RDH10, RDH12, DHRS3, HSD17B6, RDH5, ADHFE1, SDR16C5, ADH6, ADH1A, ADH7, ADH1B, ADH5, ADH4, ADH1C, CYP26A1, PNPLA4, LIPE, PNPLA3, LIPG, AADAC, DAGLA, RBP4, CES5A, DAGLB, LIPC, CEL, CES3, CES2, PNLIP, PNPLA2, LIPF, PNLIPRP1, CES1, PNLIPRP3, PNLIPRP2, RPE65, RDH16, RLBP1, DHRS4, DHRS4L2, RBP3, CYP26B1, RBP2, RBP1, ALDH1A2, ALDH1A1, CYP1A2, CYP3A43, CYP2D6, CYP3A5, CYP2C18, CYP2E1, CYP2J2, CYP19A1, CYP1B1, CYP2C9, CYP2C8, CYP1A1, CYP4B1, CYP2U1, CYP3A4, CYP3A7, CYP2C19, CYP2S1, CYP4F11, CYP4Z1, CYP4F12, CYP4X1, CYP4F8, CYP2B6, CYP2F1, CYP2A13, CYP2A7, CYP2A6, GSTM1, UGT2B10, UGT2A3, UGT2B28, UGT3A1, UGT2B4, UGT1A6, UGT3A2, UGT2B7, UGT2A1, UGT2B15, UGT2B17, UGT2B11, UGT1A5, UGT1A9, UGT1A1, UGT1A8, UGT1A10, UGT1A3, UGT1A7, UGT1A4, BCO1